# Fatty acid metabolism - Bacteroides faecium
KEGG pathway bfc01212
Organism: Bacteroides faecium (Prokaryotes > Bacteria > Bacteroidota > Bacteroides)
Genes are placed on KEGG's reference pathway by orthology. The organism may not use every step.
Class: Pathway map

[Fatty acid biosynthesis, elongation (module M00083, complete in this genome)]
(1) Acetyl-[acyl-carrier protein] + Malonyl-[acyl-carrier protein] => Acetoacetyl-[acp]. Acetyl-[acyl-carrier protein] + Malonyl-[acyl-carrier protein] <=> Acetoacetyl-[acp] + CO2 + Acyl-carrier protein (R04355, EC 2.3.1.179, 2.3.1.41). Catalysed by 3-oxoacyl-[acyl-carrier-protein] synthase I: BacF7301_09505, BacF7301_09545; 3-oxoacyl-[acyl-carrier-protein] synthase II: fabF (BacF7301_06195).
(2) Acetoacetyl-[acp] => (3R)-3-Hydroxybutanoyl-[acyl-carrier protein]. (3R)-3-Hydroxybutanoyl-[acyl-carrier protein] + NADP+ <=> Acetoacetyl-[acp] + NADPH + H+ (R04533, EC 1.1.1.100). Catalysed by 3-oxoacyl-[acyl-carrier protein] reductase: fabG (BacF7301_07580), fabG (BacF7301_09550).
(3) (3R)-3-Hydroxybutanoyl-[acyl-carrier protein] => But-2-enoyl-[acyl-carrier protein]. (3R)-3-Hydroxybutanoyl-[acyl-carrier protein] <=> But-2-enoyl-[acyl-carrier protein] + H2O (R04428, EC 4.2.1.59). Catalysed by UDP-3-O-[3-hydroxymyristoyl] N-acetylglucosamine deacetylase / 3-hydroxyacyl-[acyl-carrier-protein] dehydratase: BacF7301_10835.
(4) But-2-enoyl-[acyl-carrier protein] => Butyryl-[acp]. Butyryl-[acp] + NAD+ <=> But-2-enoyl-[acyl-carrier protein] + NADH + H+ (R04429, EC 1.3.1.9). Catalysed by enoyl-[acyl-carrier protein] reductase I: BacF7301_10765; enoyl-[acyl-carrier protein] reductase II: BacF7301_22770. Alternatively: Butyryl-[acp] + NADP+ <=> But-2-enoyl-[acyl-carrier protein] + NADPH + H+ (R04430, EC 1.3.1.10). Catalysed by enoyl-[acyl-carrier protein] reductase I: BacF7301_10765.
(5) Butyryl-[acp] + Malonyl-[acyl-carrier protein] => 3-Oxohexanoyl-[acp]. Butyryl-[acp] + Malonyl-[acyl-carrier protein] <=> 3-Oxohexanoyl-[acp] + CO2 + Acyl-carrier protein (R04952, EC 2.3.1.179, 2.3.1.41). Catalysed by 3-oxoacyl-[acyl-carrier-protein] synthase I: BacF7301_09505, BacF7301_09545; 3-oxoacyl-[acyl-carrier-protein] synthase II: fabF.
(6) 3-Oxohexanoyl-[acp] => (3R)-3-Hydroxyhexanoyl-[acyl-carrier protein]. (3R)-3-Hydroxyhexanoyl-[acyl-carrier protein] + NADP+ <=> 3-Oxohexanoyl-[acp] + NADPH + H+ (R04953, EC 1.1.1.100). Catalysed by 3-oxoacyl-[acyl-carrier protein] reductase: fabG.
(7) (3R)-3-Hydroxyhexanoyl-[acyl-carrier protein] => trans-Hex-2-enoyl-[acp]. (3R)-3-Hydroxyhexanoyl-[acyl-carrier protein] <=> trans-Hex-2-enoyl-[acp] + H2O (R04954, EC 4.2.1.59). Catalysed by UDP-3-O-[3-hydroxymyristoyl] N-acetylglucosamine deacetylase / 3-hydroxyacyl-[acyl-carrier-protein] dehydratase: BacF7301_10835.
(8) trans-Hex-2-enoyl-[acp] => Hexanoyl-[acp]. Hexanoyl-[acp] + NAD+ <=> trans-Hex-2-enoyl-[acp] + NADH + H+ (R04955, EC 1.3.1.9). Catalysed by enoyl-[acyl-carrier protein] reductase I: BacF7301_10765; enoyl-[acyl-carrier protein] reductase II: BacF7301_22770. Alternatively: Hexanoyl-[acp] + NADP+ <=> trans-Hex-2-enoyl-[acp] + NADPH + H+ (R04956, EC 1.3.1.10). Catalysed by enoyl-[acyl-carrier protein] reductase I: BacF7301_10765.
(9) Hexanoyl-[acp] + Malonyl-[acyl-carrier protein] => 3-Oxooctanoyl-[acp]. Hexanoyl-[acp] + Malonyl-[acyl-carrier protein] <=> 3-Oxooctanoyl-[acp] + CO2 + Acyl-carrier protein (R04957, EC 2.3.1.179, 2.3.1.41). Catalysed by 3-oxoacyl-[acyl-carrier-protein] synthase I: BacF7301_09505, BacF7301_09545; 3-oxoacyl-[acyl-carrier-protein] synthase II: fabF.
(10) 3-Oxooctanoyl-[acp] => (3R)-3-Hydroxyoctanoyl-[acyl-carrier protein]. (3R)-3-Hydroxyoctanoyl-[acyl-carrier protein] + NADP+ <=> 3-Oxooctanoyl-[acp] + NADPH + H+ (R04536, EC 1.1.1.100). Catalysed by 3-oxoacyl-[acyl-carrier protein] reductase: fabG.
(11) (3R)-3-Hydroxyoctanoyl-[acyl-carrier protein] => trans-Oct-2-enoyl-[acp]. (3R)-3-Hydroxyoctanoyl-[acyl-carrier protein] <=> trans-Oct-2-enoyl-[acp] + H2O (R04537, EC 4.2.1.59). Catalysed by UDP-3-O-[3-hydroxymyristoyl] N-acetylglucosamine deacetylase / 3-hydroxyacyl-[acyl-carrier-protein] dehydratase: BacF7301_10835.
(12) trans-Oct-2-enoyl-[acp] => Octanoyl-[acp]. Octanoyl-[acp] + NAD+ <=> trans-Oct-2-enoyl-[acp] + NADH + H+ (R04958, EC 1.3.1.9). Catalysed by enoyl-[acyl-carrier protein] reductase I: BacF7301_10765; enoyl-[acyl-carrier protein] reductase II: BacF7301_22770. Alternatively: Octanoyl-[acp] + NADP+ <=> trans-Oct-2-enoyl-[acp] + NADPH + H+ (R04959, EC 1.3.1.10). Catalysed by enoyl-[acyl-carrier protein] reductase I: BacF7301_10765.
(13) Octanoyl-[acp] + Malonyl-[acyl-carrier protein] => 3-Oxodecanoyl-[acp]. Octanoyl-[acp] + Malonyl-[acyl-carrier protein] <=> 3-Oxodecanoyl-[acp] + CO2 + Acyl-carrier protein (R04960, EC 2.3.1.179, 2.3.1.41). Catalysed by 3-oxoacyl-[acyl-carrier-protein] synthase I: BacF7301_09505, BacF7301_09545; 3-oxoacyl-[acyl-carrier-protein] synthase II: fabF.
(14) 3-Oxodecanoyl-[acp] => (3R)-3-Hydroxydecanoyl-[acyl-carrier protein]. (3R)-3-Hydroxydecanoyl-[acyl-carrier protein] + NADP+ <=> 3-Oxodecanoyl-[acp] + NADPH (R04534, EC 1.1.1.100). Catalysed by 3-oxoacyl-[acyl-carrier protein] reductase: fabG.
(15) (3R)-3-Hydroxydecanoyl-[acyl-carrier protein] => trans-Dec-2-enoyl-[acp]. (3R)-3-Hydroxydecanoyl-[acyl-carrier protein] <=> trans-Dec-2-enoyl-[acp] + H2O (R04535, EC 4.2.1.59). Catalysed by UDP-3-O-[3-hydroxymyristoyl] N-acetylglucosamine deacetylase / 3-hydroxyacyl-[acyl-carrier-protein] dehydratase: BacF7301_10835.
(16) trans-Dec-2-enoyl-[acp] => Decanoyl-[acp]. Decanoyl-[acp] + NAD+ <=> trans-Dec-2-enoyl-[acp] + NADH + H+ (R04961, EC 1.3.1.9). Catalysed by enoyl-[acyl-carrier protein] reductase I: BacF7301_10765; enoyl-[acyl-carrier protein] reductase II: BacF7301_22770. Alternatively: Decanoyl-[acp] + NADP+ <=> trans-Dec-2-enoyl-[acp] + NADPH + H+ (R04962, EC 1.3.1.10). Catalysed by enoyl-[acyl-carrier protein] reductase I: BacF7301_10765.
(17) Decanoyl-[acp] + Malonyl-[acyl-carrier protein] => 3-Oxododecanoyl-[acp]. Decanoyl-[acp] + Malonyl-[acyl-carrier protein] <=> 3-Oxododecanoyl-[acp] + CO2 + Acyl-carrier protein (R04963, EC 2.3.1.179, 2.3.1.41). Catalysed by 3-oxoacyl-[acyl-carrier-protein] synthase I: BacF7301_09505, BacF7301_09545; 3-oxoacyl-[acyl-carrier-protein] synthase II: fabF.
(18) 3-Oxododecanoyl-[acp] => (3R)-3-Hydroxydodecanoyl-[acyl-carrier protein]. (3R)-3-Hydroxydodecanoyl-[acyl-carrier protein] + NADP+ <=> 3-Oxododecanoyl-[acp] + NADPH + H+ (R04964, EC 1.1.1.100). Catalysed by 3-oxoacyl-[acyl-carrier protein] reductase: fabG.
(19) (3R)-3-Hydroxydodecanoyl-[acyl-carrier protein] => trans-Dodec-2-enoyl-[acp]. (3R)-3-Hydroxydodecanoyl-[acyl-carrier protein] <=> trans-Dodec-2-enoyl-[acp] + H2O (R04965, EC 4.2.1.59). Catalysed by UDP-3-O-[3-hydroxymyristoyl] N-acetylglucosamine deacetylase / 3-hydroxyacyl-[acyl-carrier-protein] dehydratase: BacF7301_10835.
(20) trans-Dodec-2-enoyl-[acp] => Dodecanoyl-[acyl-carrier protein]. Dodecanoyl-[acyl-carrier protein] + NAD+ <=> trans-Dodec-2-enoyl-[acp] + NADH + H+ (R04724, EC 1.3.1.9). Catalysed by enoyl-[acyl-carrier protein] reductase I: BacF7301_10765; enoyl-[acyl-carrier protein] reductase II: BacF7301_22770. Alternatively: Dodecanoyl-[acyl-carrier protein] + NADP+ <=> trans-Dodec-2-enoyl-[acp] + NADPH + H+ (R04725, EC 1.3.1.10). Catalysed by enoyl-[acyl-carrier protein] reductase I: BacF7301_10765.
(21) Dodecanoyl-[acyl-carrier protein] + Malonyl-[acyl-carrier protein] => 3-Oxotetradecanoyl-[acp]. Dodecanoyl-[acyl-carrier protein] + Malonyl-[acyl-carrier protein] <=> 3-Oxotetradecanoyl-[acp] + CO2 + Acyl-carrier protein (R04726, EC 2.3.1.179, 2.3.1.41). Catalysed by 3-oxoacyl-[acyl-carrier-protein] synthase I: BacF7301_09505, BacF7301_09545; 3-oxoacyl-[acyl-carrier-protein] synthase II: fabF.
(22) 3-Oxotetradecanoyl-[acp] => (3R)-3-Hydroxytetradecanoyl-[acyl-carrier protein]. (3R)-3-Hydroxytetradecanoyl-[acyl-carrier protein] + NADP+ <=> 3-Oxotetradecanoyl-[acp] + NADPH + H+ (R04566, EC 1.1.1.100). Catalysed by 3-oxoacyl-[acyl-carrier protein] reductase: fabG.
(23) (3R)-3-Hydroxytetradecanoyl-[acyl-carrier protein] => trans-Tetradec-2-enoyl-[acp]. (3R)-3-Hydroxytetradecanoyl-[acyl-carrier protein] <=> trans-Tetradec-2-enoyl-[acp] + H2O (R04568, EC 4.2.1.59). Catalysed by UDP-3-O-[3-hydroxymyristoyl] N-acetylglucosamine deacetylase / 3-hydroxyacyl-[acyl-carrier-protein] dehydratase: BacF7301_10835.
(24) trans-Tetradec-2-enoyl-[acp] => Tetradecanoyl-[acp]. Tetradecanoyl-[acp] + NAD+ <=> trans-Tetradec-2-enoyl-[acp] + NADH + H+ (R04966, EC 1.3.1.9). Catalysed by enoyl-[acyl-carrier protein] reductase I: BacF7301_10765; enoyl-[acyl-carrier protein] reductase II: BacF7301_22770. Alternatively: Tetradecanoyl-[acp] + NADP+ <=> trans-Tetradec-2-enoyl-[acp] + NADPH + H+ (R04967, EC 1.3.1.10). Catalysed by enoyl-[acyl-carrier protein] reductase I: BacF7301_10765.
(25) Tetradecanoyl-[acp] + Malonyl-[acyl-carrier protein] => 3-Oxohexadecanoyl-[acp]. Tetradecanoyl-[acp] + Malonyl-[acyl-carrier protein] <=> 3-Oxohexadecanoyl-[acp] + CO2 + Acyl-carrier protein (R04968, EC 2.3.1.179, 2.3.1.41). Catalysed by 3-oxoacyl-[acyl-carrier-protein] synthase I: BacF7301_09505, BacF7301_09545; 3-oxoacyl-[acyl-carrier-protein] synthase II: fabF.
(26) 3-Oxohexadecanoyl-[acp] => (3R)-3-Hydroxypalmitoyl-[acyl-carrier protein]. (3R)-3-Hydroxypalmitoyl-[acyl-carrier protein] + NADP+ <=> 3-Oxohexadecanoyl-[acp] + NADPH + H+ (R04543, EC 1.1.1.100). Catalysed by 3-oxoacyl-[acyl-carrier protein] reductase: fabG.
(27) (3R)-3-Hydroxypalmitoyl-[acyl-carrier protein] => trans-Hexadec-2-enoyl-[acp]. (3R)-3-Hydroxypalmitoyl-[acyl-carrier protein] <=> trans-Hexadec-2-enoyl-[acp] + H2O (R04544, EC 4.2.1.59). Catalysed by UDP-3-O-[3-hydroxymyristoyl] N-acetylglucosamine deacetylase / 3-hydroxyacyl-[acyl-carrier-protein] dehydratase: BacF7301_10835.
(28) trans-Hexadec-2-enoyl-[acp] => Hexadecanoyl-[acp]. Hexadecanoyl-[acp] + NAD+ <=> trans-Hexadec-2-enoyl-[acp] + NADH + H+ (R04969, EC 1.3.1.9). Catalysed by enoyl-[acyl-carrier protein] reductase I: BacF7301_10765; enoyl-[acyl-carrier protein] reductase II: BacF7301_22770. Alternatively: Hexadecanoyl-[acp] + NADP+ <=> trans-Hexadec-2-enoyl-[acp] + NADPH + H+ (R04970, EC 1.3.1.10). Catalysed by enoyl-[acyl-carrier protein] reductase I: BacF7301_10765.

[Fatty acid biosynthesis, initiation (module M00082, partly present)]
(1) Acetyl-CoA => Malonyl-CoA. ATP + Acetyl-CoA + HCO3- <=> ADP + Orthophosphate + Malonyl-CoA (R00742, EC 6.4.1.2). Catalysed by acetyl-CoA carboxylase, biotin carboxylase subunit: accC (BacF7301_22090), accC (BacF7301_24705).
(2) Malonyl-CoA => Malonyl-[acyl-carrier protein]. Malonyl-CoA + Acyl-carrier protein <=> CoA + Malonyl-[acyl-carrier protein] (R01626, EC 2.3.1.39). Catalysed by [acyl-carrier-protein] S-malonyltransferase: fabD (BacF7301_18635).
(3) From the substrate of step 1: Acetyl-CoA => Acetyl-[acyl-carrier protein]. Reaction R01624. No gene is listed for this step.
(4) Acetyl-[acyl-carrier protein] + Malonyl-[acyl-carrier protein] => Acetoacetyl-[acp]. Reaction R04355 (BacF7301_09505, BacF7301_09545, fabF), as in step 1 of module M00083.
* Alternative to steps 3-4: Acetyl-CoA + Malonyl-[acyl-carrier protein] => Acetoacetyl-[acp]. Acetyl-CoA + Malonyl-[acyl-carrier protein] <=> Acetoacetyl-[acp] + CoA + CO2 (R10707, EC 2.3.1.180). Catalysed by 3-oxoacyl-[acyl-carrier-protein] synthase III: BacF7301_08445, BacF7301_17195, BacF7301_18955.

[Further reactions]
* Hexadecanoic acid => Palmitoyl-CoA. ATP + Hexadecanoic acid + CoA <=> AMP + Palmitoyl-CoA + Diphosphate (R01280, EC 6.2.1.3). Catalysed by long-chain-fatty-acid---CoA ligase: BacF7301_00055, BacF7301_06855, BacF7301_16640, BacF7301_19405.
* Hexadecanoyl-[acp] => 3-Oxostearoyl-[acp]. Hexadecanoyl-[acp] + Malonyl-[acyl-carrier protein] <=> 3-Oxostearoyl-[acp] + Acyl-carrier protein + CO2 (R07762, EC 2.3.1.179, 2.3.1.41). Catalysed by 3-oxoacyl-[acyl-carrier-protein] synthase I: BacF7301_09505, BacF7301_09545; 3-oxoacyl-[acyl-carrier-protein] synthase II: fabF.
* 3-Oxostearoyl-[acp] => (3R)-3-Hydroxyoctadecanoyl-[acyl-carrier protein]. 3-Oxostearoyl-[acp] + NADPH + H+ <=> (3R)-3-Hydroxyoctadecanoyl-[acyl-carrier protein] + NADP+ (R07763, EC 1.1.1.100). Catalysed by 3-oxoacyl-[acyl-carrier protein] reductase: fabG.
* (2E)-Octadecenoyl-[acp] => Octadecanoyl-[acyl-carrier protein]. (2E)-Octadecenoyl-[acp] + NADH + H+ <=> Octadecanoyl-[acyl-carrier protein] + NAD+ (R07765, EC 1.3.1.9). Catalysed by enoyl-[acyl-carrier protein] reductase I: BacF7301_10765; enoyl-[acyl-carrier protein] reductase II: BacF7301_22770.

[Modules complete in this genome]
* beta-Oxidation, acyl-CoA synthesis (M00086)
* Fatty acid biosynthesis, elongation (M00083)
